bin_155 (David-Lee86/min-com-choc): ergosterol biosynthesis I
Organism: an organism or community that the file does not name
5 reactions and 4 genes.

1. S-Adenosyl-L-methionine:zymosterol C-methyltransferase (RXN3O-178)
   S-adenosyl-L-methionine + zymosterol -> H+ + S-adenosyl-L-homocysteine + fecosterol  (cytosol)

2. C-8 sterol isomerase (RXN3O-203)
   fecosterol <-> episterol  (cytosol)

3. C-5 sterol desaturase (RXN3O-218)
   episterol + dioxygen + 2 a ferrocytochrome b5 + 2 H+ -> ergosta-5,7,24(28)-trien-3β-ol + 2 H2O + 2 a ferricytochrome b5  (cytosol)
   Genes: bin_155_contig992_5478_5639_-

4. Cytochrome P450 61 (RXN3O-227)
   ergosta-5,7,24(28)-trien-3β-ol + dioxygen + a reduced [NADPH-hemoprotein reductase] -> ergosta-5,7,22,24(28)-tetraen-3β-ol + 2 H2O + an oxidized [NADPH-hemoprotein reductase]  (cytosol)
   Genes: bin_155_contig442_1720_3303_+

5. ergosterol:NADP+ D24(241)-oxidoreductase (1.3.1.71-RXN)
   ergosta-5,7,22,24(28)-tetraen-3β-ol + NADPH + H+ -> ergosterol + NADP+  (cytosol)
   Genes: (bin_155_contig558_6988_7146_+) or (bin_155_contig558_8392_8640_+)